One subsystem of BiGGr 562_61462, a genome-scale metabolic model of Escherichia coli (genome 562.61462): 14 reactions and 12 genes.
The model file names no subsystems; reactions are grouped by the subsystem or pathway that their identifiers have in BiGG, VMH, KEGG or MetaCyc, so a group may be only a fragment of its pathway.

1. HCO3 equilibration reaction
   carbon dioxide + water ⇌ hydron + hydrogencarbonate  (cytosol)
   Genes: NKLFFJBJ_00290 or NKLFFJBJ_00505

2. Cyanate aminohydrolase, EC 4.2.1.104
   cyanate + 3 hydron + hydrogencarbonate → 2 carbon dioxide + ammonium  (cytosol)
   Genes: NKLFFJBJ_00506

3. Ureidoglycolate hydrolase, EC 3.5.1.116, 3.5.3.19
   water + 2 hydron + (-)-ureidoglycolate → carbon dioxide + glyoxylate + 2 ammonium  (cytosol)
   Genes: NKLFFJBJ_00686

4. Carbamate kinase, EC 2.7.2.2
   ATP(4-) + carbon dioxide + ammonium ⇌ ADP(3-) + carbamoyl phosphate(2-) + 2 hydron  (cytosol)
   Genes: NKLFFJBJ_00701

5. NADH:flavorubredoxin oxidoreductase, EC 1.7.1.14
   hydron + NADH(2-) + 2 nitric oxide → water + dinitrogen oxide + NAD(1-)  (cytosol)
   Genes: NKLFFJBJ_03131 and NKLFFJBJ_03130

6. Allantoate amidinohydrolase
   allantoate + water + 2 hydron → carbon dioxide + ammonium + (S)-2-ureidoglycine zwitterion  (cytosol)
   Genes: NKLFFJBJ_00696

7. ureidoglycine aminohydrolase
   water + (S)-2-ureidoglycine zwitterion → ammonium + (-)-ureidoglycolate  (cytosol)
   Genes: NKLFFJBJ_00695

8. allantoinase, EC 3.5.2.5
   1-(5-hydroxy-2-oxo-2,3-dihydroimidazol-4-yl)urea + water → allantoate + hydron  (cytosol)
   Genes: NKLFFJBJ_00692

9. nitric oxide dioxygenase, EC 1.14.12.17
   NADPH(4-) + 2 nitric oxide + 2 dioxygen → hydron + NADP(3-) + 2 nitrate  (cytosol)
   Genes: NKLFFJBJ_02965

10. nitric oxide dioxygenase, EC 1.14.12.17
   NADH(2-) + 2 nitric oxide + 2 dioxygen → hydron + NAD(1-) + 2 nitrate  (cytosol)
   Genes: NKLFFJBJ_02965

11. oxamate transcarbamoylase, EC 2.1.3.5
   oxalurate + hydrogenphosphate → carbamoyl phosphate(2-) + oxamate  (cytosol)

12. 4-(2-Aminoethyl)-1,2-benzenediol:oxygen oxidoreductase(deaminating)(flavin-containing), EC 1.4.3.21, 1.4.3.4, 1.4.9.2
   dopaminium(1+) + water + dioxygen → 3,4-dihydroxyphenylacetaldehyde + hydrogen peroxide + ammonium  (periplasm)
   Genes: GAP

13. Tyramine:oxygen oxidoreductase(deaminating)(flavin-containing) (periplasm), EC 1.4.3.21, 1.4.3.22, 1.4.3.4
   water + dioxygen + tyraminium → (4-hydroxyphenyl)acetaldehyde + hydrogen peroxide + ammonium  (periplasm)
   Genes: GAP

14. Phenethylamine oxidase, EC 1.4.3.21, 1.4.3.22, 1.4.3.4
   water + dioxygen + 2-phenylethanaminium → hydrogen peroxide + ammonium + phenylacetaldehyde  (periplasm)
   Genes: GAP

Subsystem: Nitrogen metabolism